SRR9222488.asm1 (Gibbons-Lab/2021_microbiome_course_data): Inorganic Ion Transport and Metabolism
Organism: an organism or community that the file does not name
49 reactions and 61 genes.
The model file names no subsystems; reactions are grouped by the subsystem or pathway that their identifiers have in BiGG, VMH, KEGG or MetaCyc, so a group may be only a fragment of its pathway.

1. Calcium (Ca+2) transport out via proton antiport (periplasm)
   Calcium [cytosol] + H+ [periplasm] → Calcium [periplasm] + H+ [cytosol]
   Genes: k79_111_9

2. Calcium / sodium antiporter (1:1)
   Calcium [cytosol] + Sodium [periplasm] ⇌ Calcium [periplasm] + Sodium [cytosol]
   Genes: k79_22_3

3. Copper (Cu+2) ABC transporter (periplasm), EC 3.6.3.4
   ATP [cytosol] + Copper [cytosol] + H2O [cytosol] → ADP [cytosol] + Copper [periplasm] + H+ [cytosol] + Phosphate [cytosol]
   Genes: k79_85_19 or k79_85_3

4. Iron (II) transport via ABC system (periplasm)
   ATP [cytosol] + Fe2+ [periplasm] + H2O [cytosol] → ADP [cytosol] + Fe2+ [cytosol] + H+ [cytosol] + Phosphate [cytosol]
   Genes: k79_110_157 or k79_6_1 or k79_82_81

5. Iron transport from ferric-dicitrate via ABC system (periplasm)
   ATP [cytosol] + Fe(III)dicitrate [periplasm] + H2O [cytosol] → ADP [cytosol] + 2 Citrate [cytosol] + Iron (Fe3+) [cytosol] + H+ [cytosol] + Phosphate [cytosol]
   Genes: k79_50_91 or (k79_50_64 and k79_50_65) or (k79_55_10 and k79_55_11) or (k79_55_11 and k79_55_9) or (k79_50_26 and k79_50_27 and k79_50_89)

6. Fe-enterobactin transport via ABC system (periplasm), EC 3.6.3.34
   ATP [cytosol] + Fe-enterobactin [periplasm] + H2O [cytosol] → ADP [cytosol] + Fe-enterobactin [cytosol] + H+ [cytosol] + Phosphate [cytosol]
   Genes: (k79_50_89 and k79_50_90 and k79_50_91) or (k79_50_26 and k79_50_88 and k79_50_89 and k79_50_91) or (k79_50_88 and k79_50_89 and k79_50_90 and k79_50_91)

7. Fe-enterobactin reduction (Fe(III)-unloading)
   2 Fe-enterobactin + Reduced riboflavin → 2 Enterochelin + 2 Fe2+ + 2 H+ + Riboflavin C17H20N4O6  (cytosol)

8. Enterochelin transport (secretion periplasm)
   Enterochelin [periplasm] + H+ [periplasm] → Enterochelin [extracellular space] + H+ [cytosol]

9. Ferroxidase, EC 1.16.3.1
   4 Fe2+ + 4 H+ + O2 → 4 Iron (Fe3+) + 2 H2O  (periplasm)

10. Iron (III) transport via ABC system (periplasm to cytoplasm), EC 3.6.3.30
   ATP [cytosol] + Iron (Fe3+) [periplasm] + H2O [cytosol] → ADP [cytosol] + Iron (Fe3+) [cytosol] + H+ [cytosol] + Phosphate [cytosol]
   Genes: k79_110_157 or k79_114_24 or (k79_110_157 and k79_94_86)

11. Hydrogen sulfide oxidation
   Hydrogen sulfide + 2 O2 → 2 H+ + Sulfate  (cytosol)
   Genes: none (spontaneous)

12. Mercury (Hg+2) ABC transporter (periplasm)
   ATP [cytosol] + H2O [cytosol] + Mercury charged 2 [cytosol] → ADP [cytosol] + H+ [cytosol] + Mercury charged 2 [periplasm] + Phosphate [cytosol]
   Genes: k79_85_19

13. Magnesium (+2) transport in via diffusion
   Magnesium [periplasm] → Magnesium [cytosol]
   Genes: k79_110_112

14. Magnesium (Mg+2) ABC transporter (ubtake, periplasm), EC 3.6.3.2
   ATP [cytosol] + H2O [cytosol] + Magnesium [periplasm] → ADP [cytosol] + H+ [cytosol] + Magnesium [cytosol] + Phosphate [cytosol]
   Genes: k79_114_113 or (k79_110_112 and k79_50_70)

15. Sodium transport out via proton antiport (cytoplasm to periplasm)
   H+ [periplasm] + Sodium [cytosol] → H+ [cytosol] + Sodium [periplasm]
   Genes: k79_1_33 or k79_76_1 or k79_94_97

16. Ammonia reversible transport (periplasm)
   Ammonium [periplasm] ⇌ Ammonium [cytosol]
   Genes: k79_116_134 (can also be spontaneous)

17. O2 transport via diffusion (periplasm)
   O2 [periplasm] ⇌ O2 [cytosol]
   Genes: none (spontaneous)

18. Phosphate export via facillated diffusion (periplasm)
   Phosphate [cytosol] → Phosphate [periplasm]
   Genes: k79_70_33

19. Phosphate transport via ABC system (uptake, periplasm), EC 3.6.3.27
   ATP [cytosol] + H2O [cytosol] + Phosphate [periplasm] → ADP [cytosol] + H+ [cytosol] + 2 Phosphate [cytosol]
   Genes: (k79_6_13 and k79_6_14) or (k79_6_12 and k79_6_13 and k79_6_14) or (k79_6_11 and k79_6_12 and k79_6_13 and k79_6_14)

20. Salmochelin S4 Fe III transport via ABC system periplasm
   ATP [cytosol] + H2O [cytosol] + Salmochelin-S4-Fe-III [periplasm] → ADP [cytosol] + H+ [cytosol] + Phosphate [cytosol] + Salmochelin-S4-Fe-III [cytosol]
   Genes: (k79_50_26 and k79_50_88 and k79_50_89 and k79_50_91) or (k79_50_88 and k79_50_89 and k79_50_90 and k79_50_91)

21. Salmochelin S4 Fe III reduction Fe III unloading
   Reduced riboflavin + 2 Salmochelin-S4-Fe-III → 2 Fe2+ + 4 H+ + Riboflavin C17H20N4O6 + 2 Salmochelin-S4  (cytosol)

22. Salmochelin S4 transport secretion periplasm
   H+ [periplasm] + Salmochelin-S4 [periplasm] → H+ [cytosol] + Salmochelin-S4 [extracellular space]

23. Selenite transport via diffusion, cytosol
   Selenite [extracellular space] ⇌ Selenite [cytosol]

24. Selenatenate transport via ABC system (periplasm)
   ATP [cytosol] + H2O [cytosol] + Selenate [periplasm] → ADP [cytosol] + H+ [cytosol] + Phosphate [cytosol] + Selenate [cytosol]
   Genes: k79_22_58 or (k79_116_45 and k79_22_58) or (k79_116_45 and k79_70_32) or (k79_17_48 and k79_49_20)

25. SELt
   Selenate [extracellular space] ⇌ Selenate [cytosol]

26. Selenate transport via proton symport (periplasm)
   2 H+ [periplasm] + Selenate [periplasm] → 2 H+ [cytosol] + Selenate [cytosol]
   Genes: k79_116_45 and k79_70_32

27. Selenite ABC transporter (periplasm)
   ATP [cytosol] + H2O [cytosol] + Selenite [periplasm] → ADP [cytosol] + H+ [cytosol] + Phosphate [cytosol] + Selenite [cytosol]
   Genes: k79_116_45 and k79_70_32

28. Selenite transport via proton symport (periplasm)
   H+ [periplasm] + Selenite [periplasm] → H+ [cytosol] + Selenite [cytosol]
   Genes: k79_116_45 and k79_70_32

29. Sulfate transport in via proton symport (periplasm to cytoplasm)
   H+ [periplasm] + Sulfate [periplasm] → H+ [cytosol] + Sulfate [cytosol]
   Genes: k79_74_54

30. Sulfate transport via ABC system (periplasm), EC 3.6.3.25
   ATP [cytosol] + H2O [cytosol] + Sulfate [periplasm] → ADP [cytosol] + H+ [cytosol] + Phosphate [cytosol] + Sulfate [cytosol]
   Genes: k79_116_45 or k79_66_65 or (k79_108_43 and k79_116_45) or (k79_114_23 and k79_116_45) or (k79_116_45 and k79_22_58) or (k79_116_45 and k79_70_32)

31. Thiosulfate transport via ABC system (periplasm), EC 3.6.3.25
   ATP [cytosol] + H2O [cytosol] + Thiosulfate [periplasm] → ADP [cytosol] + H+ [cytosol] + Phosphate [cytosol] + Thiosulfate [cytosol]
   Genes: k79_66_65 or (k79_114_23 and k79_116_45) or (k79_116_45 and k79_22_58) or (k79_116_45 and k79_70_32)

32. Cadmium (Cd+2) ABC transporter (periplasm), EC 3.6.3.3, 3.6.3.46
   ATP [cytosol] + Cadmium [cytosol] + H2O [cytosol] → ADP [cytosol] + Cadmium [periplasm] + H+ [cytosol] + Phosphate [cytosol]
   Genes: k79_85_19

33. Cadmium (+2) transport in via permease (no H+)
   Cadmium [periplasm] → Cadmium [cytosol]

34. Cadmium (Cd+2) transport out via proton antiport (periplasm)
   Cadmium [cytosol] + H+ [periplasm] → Cadmium [periplasm] + H+ [cytosol]
   Genes: k79_116_79

35. Chloride transport out via proton antiport (2:1) (periplasm)
   2 Chloride [cytosol] + H+ [periplasm] → 2 Chloride [periplasm] + H+ [cytosol]
   Genes: k79_96_11

36. Chloride ion transport in via diffusion (periplasm)
   Chloride [periplasm] → Chloride [cytosol]

37. Cobalt (Co+2) ABC transporter (periplasm)
   ATP [cytosol] + Co2+ [cytosol] + H2O [cytosol] → ADP [cytosol] + Co2+ [periplasm] + H+ [cytosol] + Phosphate [cytosol]
   Genes: k79_85_19 or (k79_47_4 and k79_47_6)

38. Cobalt II transport via ABC system periplasm I
   ATP [cytosol] + Co2+ [periplasm] + H2O [cytosol] → ADP [cytosol] + Co2+ [cytosol] + H+ [cytosol] + Phosphate [cytosol]
   Genes: k79_47_4 or k79_47_5 or (k79_47_4 and k79_47_6)

39. Cobalt (Co+2) transport out via proton antiport (periplasm)
   Co2+ [cytosol] + H+ [periplasm] → Co2+ [periplasm] + H+ [cytosol]
   Genes: k79_116_79

40. Potassium transport in via proton symport (periplasm)
   H+ [periplasm] + Potassium [periplasm] → H+ [cytosol] + Potassium [cytosol]
   Genes: k79_114_66 or k79_64_3

41. Potassium transport out via proton antiport (periplasm)
   H+ [periplasm] + Potassium [cytosol] → H+ [cytosol] + Potassium [periplasm]
   Genes: k79_111_32 or k79_1_33

42. Manganese (Mn+2) transport out via proton antiport (periplasm)
   H+ [periplasm] + Manganese [cytosol] → H+ [cytosol] + Manganese [periplasm]
   Genes: k79_116_79

43. Manganese Mn2 transport via ABC system periplasm, EC 3.6.3.35
   ATP [cytosol] + H2O [cytosol] + Manganese [periplasm] → ADP [cytosol] + H+ [cytosol] + Manganese [cytosol] + Phosphate [cytosol]
   Genes: k79_110_157 or k79_114_75 or k79_116_61 or (k79_110_157 and k79_114_79) or (k79_111_51 and k79_114_79) or (k79_114_74 and k79_114_75 and k79_114_76)

44. Nickle (Ni+2) ABC transporter (periplasm), EC 3.6.3.24
   ATP [cytosol] + H2O [cytosol] + Nickel [cytosol] → ADP [cytosol] + H+ [cytosol] + Nickel [periplasm] + Phosphate [cytosol]
   Genes: k79_85_19

45. Nickel transport via ABC system (uptake, periplasm), EC 3.6.3.24
   ATP [cytosol] + H2O [cytosol] + Nickel [periplasm] → ADP [cytosol] + H+ [cytosol] + Nickel [cytosol] + Phosphate [cytosol]
   Genes: k79_47_5 or k79_96_58 or (k79_47_4 and k79_47_6) or (k79_66_20 and k79_66_21) or (k79_66_20 and k79_96_56) or (k79_66_21 and k79_66_22) or (k79_66_21 and k79_66_22 and k79_66_94)

46. Nickle (Ni+2) transport out via proton antiport (periplasm)
   H+ [periplasm] + Nickel [cytosol] → H+ [cytosol] + Nickel [periplasm]
   Genes: k79_116_79

47. Zinc (Zn+2) ABC transporter, efflux (periplasm), EC 3.6.3.5
   ATP [cytosol] + H2O [cytosol] + Zinc [cytosol] → ADP [cytosol] + H+ [cytosol] + Phosphate [cytosol] + Zinc [periplasm]
   Genes: k79_85_19

48. Zinc (Zn+2) transport via ABC system (periplasm), EC 3.6.3.5
   ATP [cytosol] + H2O [cytosol] + Zinc [periplasm] → ADP [cytosol] + H+ [cytosol] + Phosphate [cytosol] + Zinc [cytosol]
   Genes: k79_114_76 or k79_116_61 or (k79_114_74 and k79_66_94) or (k79_114_75 and k79_114_76) or (k79_114_76 and k79_116_61) or (k79_114_74 and k79_114_75 and k79_114_76)

49. Zinc (Zn+2) transport out via proton antiport (periplasm)
   H+ [periplasm] + Zinc [cytosol] → H+ [cytosol] + Zinc [periplasm]
   Genes: k79_116_79

Genes: k79_111_9, k79_22_3, k79_85_19, k79_116_79, k79_96_11, k79_47_4, k79_47_6, k79_85_3, k79_47_5, k79_110_157, k79_6_1, k79_82_81, k79_50_91, k79_50_64, k79_50_65, k79_55_10, k79_55_11, k79_55_9, k79_50_26, k79_50_27, k79_50_89, k79_114_24, k79_94_86, k79_50_90, k79_50_88, k79_114_66, k79_64_3, k79_111_32, k79_1_33, k79_110_112, k79_114_113, k79_50_70, k79_114_75, k79_116_61, k79_114_79, k79_111_51, k79_114_74, k79_114_76, k79_76_1, k79_94_97, k79_116_134, k79_96_58, k79_66_20, k79_66_21, k79_96_56, k79_66_22, k79_66_94, k79_70_33, k79_6_13, k79_6_14, k79_6_12, k79_6_11, k79_22_58, k79_116_45, k79_70_32, k79_17_48, k79_49_20, k79_74_54, k79_66_65, k79_108_43, k79_114_23